A KEGG organism pathway
Organism: Sinorhizobium meliloti Rm41 (Prokaryotes > Bacteria > Alphaproteobacteria > Sinorhizobium)
Derived from the reference map by orthology, which does not show that the pathway is active here.

Interactions and regulation (reference wiring, genes placed by orthology)
* Key: -> activation, -| inhibition, => induced expression, =| repressed expression, --- binding, -+- dissociation, ..> indirect effect, -/- lost interaction, ... state change.
* cheA/BN406_04585 [cheA] -> cheY1/cheY/BN406_02576 [cheY]; cheB1 group (cheB1, cheB3, BN406_06170 [cheB], BN406_06169 [cheBR]) (phosphorylation)
* cheB1 group -> mcpX group (mcpX, mcpE, mcpV, mcpS, BN406_00078 [mcp], BN406_00324 [mcp], BN406_00532 [mcp], BN406_01975 [mcp], BN406_02861 [mcp]) (demethylation, inhibition)
* mcpX group -> the complex of cheW group (cheW, cheW2, cheW3, BN406_04583 [cheW]) + cheA/BN406_04585 [cheA]
* cheY1/cheY/BN406_02576 [cheY] ..> the complex of fliN + fliM + fliG
* the complex of fliN + fliM + fliG ..> the complex of motA + motB
* cheD -> mcpX group
* cheRch1/BN406_04582 [cheR]/BN406_06169 [cheBR] -> mcpX group (methylation, inhibition)
* fliN -| cheY1/cheY/BN406_02576 [cheY] (dephosphorylation)
* D-Ribose -> BN406_00370 [rbsB] group (BN406_00370 [rbsB], BN406_02381 [rbsB], BN406_02393 [rbsB], BN406_02414 [rbsB], BN406_02996 [rbsB], BN406_03155 [rbsB], BN406_04515 [rbsB], BN406_04872 [rbsB], BN406_04931 [rbsB], BN406_04972 [rbsB], BN406_05115 [rbsB], BN406_05271 [rbsB], BN406_05321 [rbsB], BN406_05523 [rbsB], BN406_05612 [rbsB], BN406_05709 [rbsB], BN406_06179 [rbsB], BN406_06660 [rbsB], BN406_06674 [rbsB])
* Dipeptide -> dppA

Genes
* mcpX (BN406_00049): chemoreceptor methyl-accepting chemotaxis transmembrane protein [K03406]
* BN406_00078: methyl-accepting chemotaxis sensory transducer [K03406]
* mcpE (BN406_00252): putative chemoreceptor mcpE [K03406]
* BN406_00324: putative chemoreceptor y4fA [K03406]
* BN406_00532: methyl-accepting chemotaxis sensory transducer with Cache sensor [K03406]
* mcpV (BN406_01626): chemoreceptor methyl-accepting chemotaxis transmembrane protein [K03406]
* BN406_01975: methyl-accepting chemotaxis sensory transducer [K03406]
* BN406_02861: methyl-accepting chemotaxis sensory transducer with Pas/Pac sensor [K03406]
* mcpS (BN406_04584): Methyl-accepting chemotaxis protein [K03406]
* BN406_00370: periplasmic binding protein/LacI transcriptional regulator [K10439]
* BN406_02381: periplasmic binding ABC transporter protein [K10439]
* BN406_02393: putative periplasmic binding protein [K10439]
* BN406_02414: periplasmic binding ABC transporter protein [K10439]
* BN406_02996: periplasmic binding ABC transporter protein [K10439]
* BN406_03155: periplasmic binding protein/LacI transcriptional regulator [K10439]
* BN406_04515: ABC transporter substrate-binding protein [K10439]
* BN406_04872: ABC transporter substrate-binding protein [K10439]
* BN406_04931: periplasmic binding protein/LacI transcriptional regulator [K10439]
* BN406_04972: putative ABC transporter component [K10439]
* BN406_05115: sugar ABC transporter substrate-binding protein [K10439]
* BN406_05271: sugar uptake ABC transporter substrate-binding protein precursor [K10439]
* BN406_05321: sugar uptake ABC transporter substrate-binding protein precursor [K10439]
* BN406_05523: ABC transporter substrate-binding protein [K10439]
* BN406_05612: putative sugar uptake ABC transporter periplasmic solute-binding protein [K10439]
* BN406_05709: sugar uptake ABC transporter substrate-binding protein precursor [K10439]
* BN406_06179: putative ABC transporter periplasmic sugar-binding protein [K10439]
* BN406_06660: putative secreted protein [K10439]
* BN406_06674: putative secreted protein [K10439]
* dppA (BN406_00356): Periplasmic dipeptide transport protein [K12368]
* cheA (BN406_00255): Chemotaxis protein CheA [K03407; EC 2.7.13.3]
* BN406_04585: Sensor histidine kinase [K03407; EC 2.7.13.3]
* cheW (BN406_00256): Chemotaxis protein CheW [K03408]
* cheW2 (BN406_01974): chemotaxis protein [K03408]
* cheW3 (BN406_02860): chemotaxis protein [K03408]
* BN406_04583: CheW protein [K03408]
* cheY1 (BN406_00254): chemotaxis regulator protein [K03413]
* cheY (BN406_00259): putative chemotaxis protein CheY [K03413]
* BN406_02576: 2-component receiver domain protein [K03413]
* cheB1 (BN406_00258): Chemotaxis response regulator protein-glutamate methylesterase of group 1 operon [K03412; EC 3.1.1.61, 3.5.1.44]
* cheB3 (BN406_04586): Chemotaxis response regulator protein-glutamate methylesterase of group 3 operon [K03412; EC 3.1.1.61, 3.5.1.44]
* BN406_06170: CheB methylesterase [K03412; EC 3.1.1.61, 3.5.1.44]
* BN406_06169: putative methyltransferase [K13924; EC 2.1.1.80, 3.1.1.61]
* cheD (BN406_00260): chemoreceptor glutamine deamidase CheD [K03411; EC 3.5.1.44]
* cheRch1 (BN406_00257): putative chemotaxis protein methyltransferase [K00575; EC 2.1.1.80]
* BN406_04582: MCP methyltransferase CheR-type [K00575; EC 2.1.1.80]
* fliG (BN406_00267): flagellar motor switch protein G [K02410]
* fliM (BN406_00269): flagellar motor switch transmembrane protein [K02416]
* fliN (BN406_00268): flagellar motor switch protein [K02417]
* motA (BN406_00270): flagellar motor protein MotA [K02556]
* motB (BN406_00290): flagellar motor protein MotB [K02557]

This pathway is Bacterial chemotaxis - Sinorhizobium meliloti Rm41.
KEGG pathway smi02030
Class: Cellular Processes > Cell motility
